Exchange and demand reactions in Collinsella sp. MS5
Subsystem of 1499681.0 (lanl/friendlyNets), a genome-scale metabolic model of Collinsella sp. MS5. It holds 70 reactions.

Boundary reactions, extracellular space, both ways: Pb; PPi; H+; Salicin; Cd2+; Cbl; GLUM; D-Fructose; Cu2+; L-Leucine; D-Mannitol; Cys-Gly; NH3; L-Arginine; Ornithine; Ni2+; Maltose; K+; Glycerol; Phosphate; Sucrose; Dulcose; 2-keto-3-deoxygluconate; N-Acetyl-D-glucosamine; Gly-Cys; Ursin; LACT; XAN; Riboflavin; Sorbitol; D-Mannose; Fe2+; L-Tryptophan; Formate; Na+; Mn2+; Cl-; Hg2+; D-Glucose; TRHL; L-Isoleucine; BIOT; Vitamin B12; Uracil; L-Glutamine; L-Valine; Calomide; Ala-Ala; N-Acetylmuramate; H2O; Mg; fe3; O2; CO2.
Boundary reactions, cytosol, leaves the system: Biomass; glycogen(n-1); S-Adenosyl-4-methylthio-2-oxobutanoate.
Boundary reactions, extracellular space, enters the system: L-Lysine; Thiamin; Folate; GSH; Zn2+; Co2+; Ca2+; CoA; 8-Amino-7-oxononanoate; Heme; S-Adenosyl-L-methionine; 1,2-Diacyl-sn-glycerol dioctadecanoyl.
Boundary reactions, extracellular space, leaves the system: 7-8-Diaminononanoate.